Biosynthesis of nucleotide sugars - Thermotoga sp. Cell2
KEGG pathway thz01250
Organism: Thermotoga sp. Cell2 (Prokaryotes > Bacteria > Thermotogota > Thermotoga)
The steps and any description are KEGG's general ones. This genome's genes are matched to them by orthology.
Only part of this genome's gene assignments is listed here.
Class: Pathway map

[UDP-MurNAc biosynthesis, Fru-6P => UDP-MurNAc (module M00995, complete in this genome)]
Step 1: D-Fructose 6-phosphate => D-Glucosamine 6-phosphate. L-Glutamine + D-Fructose 6-phosphate <=> L-Glutamate + D-Glucosamine 6-phosphate (R00768, EC 2.6.1.16). Catalysed by glutamine---fructose-6-phosphate transaminase (isomerizing): CELL2_00605, CELL2_04025.
Step 2: D-Glucosamine 6-phosphate => alpha-D-Glucosamine 1-phosphate. alpha-D-Glucosamine 1-phosphate <=> D-Glucosamine 6-phosphate (R02060, EC 5.4.2.10). Catalysed by phosphoglucosamine mutase: glmM (CELL2_03840).
Step 3: alpha-D-Glucosamine 1-phosphate => N-Acetyl-alpha-D-glucosamine 1-phosphate. Acetyl-CoA + alpha-D-Glucosamine 1-phosphate <=> CoA + N-Acetyl-alpha-D-glucosamine 1-phosphate (R05332, EC 2.3.1.157). Catalysed by bifunctional UDP-N-acetylglucosamine pyrophosphorylase / glucosamine-1-phosphate N-acetyltransferase: glmU (CELL2_06120).
Step 4: N-Acetyl-alpha-D-glucosamine 1-phosphate => UDP-N-acetyl-alpha-D-glucosamine. UTP + N-Acetyl-alpha-D-glucosamine 1-phosphate <=> Diphosphate + UDP-N-acetyl-alpha-D-glucosamine (R00416, EC 2.7.7.23). Catalysed by bifunctional UDP-N-acetylglucosamine pyrophosphorylase / glucosamine-1-phosphate N-acetyltransferase: glmU.
Step 5: UDP-N-acetyl-alpha-D-glucosamine => UDP-N-acetyl-3-(1-carboxyvinyl)-D-glucosamine. Phosphoenolpyruvate + UDP-N-acetyl-alpha-D-glucosamine <=> UDP-N-acetyl-3-(1-carboxyvinyl)-D-glucosamine + Orthophosphate (R00660, EC 2.5.1.7). Catalysed by UDP-N-acetylglucosamine 1-carboxyvinyltransferase: CELL2_04230.
Step 6: UDP-N-acetyl-3-(1-carboxyvinyl)-D-glucosamine => UDP-N-acetylmuramate. UDP-N-acetylmuramate + NAD+ <=> UDP-N-acetyl-3-(1-carboxyvinyl)-D-glucosamine + NADH + H+ (R03191, EC 1.3.1.98). Catalysed by UDP-N-acetylmuramate dehydrogenase: murB (CELL2_05675). Alternatively: UDP-N-acetylmuramate + NADP+ <=> UDP-N-acetyl-3-(1-carboxyvinyl)-D-glucosamine + NADPH + H+ (R03192, EC 1.3.1.98). Catalysed by UDP-N-acetylmuramate dehydrogenase: murB.

[GDP-Man biosynthesis, Fru-6P => GDP-Man (module M01000, complete in this genome)]
Step 1: D-Fructose 6-phosphate <=> D-Mannose 6-phosphate. D-Mannose 6-phosphate <=> D-Fructose 6-phosphate (R00772, EC 5.3.1.8). Catalysed by mannose-6-phosphate isomerase: CELL2_01005.
Step 2: D-Mannose 6-phosphate <=> D-Mannose 1-phosphate (R01818, EC 5.4.2.8). Catalysed by phosphomannomutase: CELL2_00835.
Step 3: D-Mannose 1-phosphate => GDP-mannose. GTP + D-Mannose 1-phosphate <=> Diphosphate + GDP-mannose (R00885, EC 2.7.7.13). Catalysed by mannose-1-phosphate guanylyltransferase: CELL2_08895.

[UDP-Gal biosynthesis, Gal => UDP-Gal (module M00554, complete in this genome)]
Step 1: alpha-D-Galactose => alpha-D-Galactose 1-phosphate. ATP + alpha-D-Galactose <=> ADP + alpha-D-Galactose 1-phosphate (R01092, EC 2.7.1.6). Catalysed by galactokinase: CELL2_08130.
Step 2: alpha-D-Galactose 1-phosphate => UDP-alpha-D-galactose. UDP-glucose + alpha-D-Galactose 1-phosphate <=> D-Glucose 1-phosphate + UDP-alpha-D-galactose (R00955, EC 2.7.7.12). Catalysed by UDPglucose--hexose-1-phosphate uridylyltransferase: CELL2_00170, CELL2_08125.

[UDP-ManNAc3NAcA biosynthesis, UDP-GlcNAc => UDP-ManNAc3NAcA (module M01035, partly present)]
Step 1: UDP-N-acetyl-alpha-D-glucosamine => UDP-N-acetyl-2-amino-2-deoxy-D-glucuronate. UDP-N-acetyl-alpha-D-glucosamine + 2 NAD+ + H2O <=> UDP-N-acetyl-2-amino-2-deoxy-D-glucuronate + 2 NADH + 2 H+ (R00421, EC 1.1.1.136). Catalysed by UDP-N-acetyl-D-glucosamine dehydrogenase: CELL2_01830.
Step 2: UDP-N-acetyl-2-amino-2-deoxy-D-glucuronate => UDP-2-acetamido-2-deoxy-alpha-D-ribo-hex-3-uluronate. UDP-N-acetyl-2-amino-2-deoxy-D-glucuronate + NAD+ <=> UDP-2-acetamido-2-deoxy-alpha-D-ribo-hex-3-uluronate + NADH + H+ (R10140, EC 1.1.1.335). Catalysed by UDP-N-acetyl-2-amino-2-deoxyglucuronate dehydrogenase: CELL2_01820.
Step 3: UDP-2-acetamido-2-deoxy-alpha-D-ribo-hex-3-uluronate => UDP-2-acetamido-3-amino-2,3-dideoxy-alpha-D-glucuronate. Reaction R10141.
Step 4: UDP-2-acetamido-3-amino-2,3-dideoxy-alpha-D-glucuronate => UDP-2,3-diacetamido-2,3-dideoxy-alpha-D-glucuronate. Reaction R10100.
Step 5: UDP-2,3-diacetamido-2,3-dideoxy-alpha-D-glucuronate <=> UDP-2,3-diacetamido-2,3-dideoxy-alpha-D-mannuronate (R09600, EC 5.1.3.23). Catalysed by UDP-GlcNAc3NAcA epimerase: CELL2_01685.

[Further reactions]
- D-Glucose 1-phosphate => dTDP-glucose. dTTP + D-Glucose 1-phosphate <=> Diphosphate + dTDP-glucose (R02328, EC 2.7.7.24). Catalysed by glucose-1-phosphate thymidylyltransferase: CELL2_00350.
- GDP-4-dehydro-6-deoxy-D-mannose => GDP-4-amino-4,6-dideoxy-alpha-D-mannose. GDP-4-amino-4,6-dideoxy-alpha-D-mannose + 2-Oxoglutarate <=> GDP-4-dehydro-6-deoxy-D-mannose + L-Glutamate (R10460, EC 2.6.1.102). Catalysed by perosamine synthetase: CELL2_01885.
- alpha-D-Glucose => alpha-D-Glucose 6-phosphate. ATP + alpha-D-Glucose <=> ADP + alpha-D-Glucose 6-phosphate (R01786, EC 2.7.1.2). Catalysed by glucokinase: CELL2_06885.
- UDP-glucose => UDP-glucuronate. UDP-glucose + H2O + 2 NAD+ <=> UDP-glucuronate + 2 NADH + 2 H+ (R00286, EC 1.1.1.22). Catalysed by UDPglucose 6-dehydrogenase: CELL2_01590.
- UDP-N-acetyl-alpha-D-glucosamine <=> UDP-N-acetyl-D-mannosamine (R00420, EC 5.1.3.14). Catalysed by UDP-N-acetylglucosamine 2-epimerase (non-hydrolysing): CELL2_08890.
- UDP-glucose <=> UDP-alpha-D-galactose (R00291, EC 5.1.3.2). Catalysed by UDP-glucose 4-epimerase: CELL2_02230.
- D-Glucose 1-phosphate => ADP-glucose. ATP + D-Glucose 1-phosphate <=> Diphosphate + ADP-glucose (R00948, EC 2.7.7.27). Catalysed by glucose-1-phosphate adenylyltransferase: glgC (CELL2_03555), CELL2_03560.
- alpha-D-Glucose 6-phosphate <=> D-Fructose 6-phosphate (R13199, EC 5.3.1.9). Catalysed by glucose-6-phosphate isomerase: CELL2_07290.
- D-Fructose => D-Fructose 6-phosphate. ATP + D-Fructose <=> ADP + D-Fructose 6-phosphate (R00760, EC 2.7.1.4). Catalysed by fructokinase: CELL2_03270.

[Modules complete in this genome]
- UDP-Gal biosynthesis, Gal => UDP-Gal (M00554)
- UDP-GlcNAc biosynthesis, prokaryotes, Fru-6P => UDP-GlcNAc (M00909)
- UDP-MurNAc biosynthesis, Fru-6P => UDP-MurNAc (M00995)
- GDP-Man biosynthesis, Fru-6P => GDP-Man (M01000)
